Polycyclic aromatic hydrocarbon degradation - Azoarcus olearius DQS-4
KEGG pathway aoa00624
Organism: Azoarcus olearius DQS-4 (Prokaryotes > Bacteria > Betaproteobacteria > Azoarcus)
Genes are placed on KEGG's reference pathway by orthology. The organism may not use every step.
Class: Metabolism > Xenobiotics biodegradation and metabolism

## Reactions
* 3,4-Dihydroxybenzoate => 4-Carboxy-2-hydroxymuconate semialdehyde. 3,4-Dihydroxybenzoate + Oxygen <=> 4-Carboxy-2-hydroxymuconate semialdehyde (R01632, EC 1.13.11.8). Catalysed by protocatechuate 4,5-dioxygenase, alpha chain: dqs_2680, dqs_2695; protocatechuate 4,5-dioxygenase, beta chain: dqs_2679, dqs_2694.
* Fluorene => Fluoren-9-ol. Fluorene + Oxygen + NADH + H+ <=> Fluoren-9-ol + NAD+ + H2O (R05422, EC 1.14.12.12, 1.14.12.-). Catalysed by naphthalene 1,2-dioxygenase ferredoxin component: dqs_2671; naphthalene 1,2-dioxygenase ferredoxin reductase component: dqs_2674.
* Fluorene => (+)-(3S,4R)-cis-3,4-Dihydroxy-3,4-dihydrofluorene. Fluorene + Oxygen + NADH + H+ <=> (+)-(3S,4R)-cis-3,4-Dihydroxy-3,4-dihydrofluorene + NAD+ (R05423, EC 1.14.12.12). Catalysed by naphthalene 1,2-dioxygenase ferredoxin component: dqs_2671; naphthalene 1,2-dioxygenase ferredoxin reductase component: dqs_2674.
* Anthracene => Anthracene-cis-1,2-dihydrodiol. Anthracene + Oxygen + NADH + H+ <=> Anthracene-cis-1,2-dihydrodiol + NAD+ (R07704, EC 1.14.12.12). Catalysed by naphthalene 1,2-dioxygenase ferredoxin component: dqs_2671; naphthalene 1,2-dioxygenase ferredoxin reductase component: dqs_2674.
* Benzo[a]pyrene => Benzo[a]pyrene-cis-9,10-dihydrodiol. Benzo[a]pyrene + Oxygen + NADH + H+ <=> Benzo[a]pyrene-cis-9,10-dihydrodiol + NAD+ (R09159, EC 1.14.12.12). Catalysed by naphthalene 1,2-dioxygenase ferredoxin component: dqs_2671; naphthalene 1,2-dioxygenase ferredoxin reductase component: dqs_2674.
